AGORA2 Bacillus cereus F837: Terpenoid backbone biosynthesis
Organism: Bacillus cereus F837
18 reactions and 20 genes.

reaction | equation | compartment | EC | gene rule | PMID
DXPS: 1-deoxy-D-xylulose 5-phosphate synthase | Glyceraldehyde 3-phosphate + H+ + Pyruvate => CO2 + 1-deoxy-D-xylulose 5-phosphate | cytosol | 4.1.3.37 | BCF_RS20400 or WP_000366447.1 | -
DXPRIr: 1-deoxy-D-xylulose reductoisomerase, reversible | 1-deoxy-D-xylulose 5-phosphate + H+ + NADPH <=> 2-C-methyl-D-erythritol 4-phosphate + NADP+ | cytosol | 1.1.1.267 | BCF_RS18570 or WP_000790368.1 | -
MEPCT: 2-C-methyl-D-erythritol 4-phosphate cytidylyltransferase | 2-C-methyl-D-erythritol 4-phosphate + CTP + H+ => 4-(cytidine 5-diphospho)-2-C-methyl-D-erythritol + Diphosphate | cytosol | 2.7.7.60 | BCF_RS00545 or WP_000288292.1 | -
CDPMEK: 4-(cytidine 5-diphospho)-2-C-methyl-D-erythritol kinase | 4-(cytidine 5-diphospho)-2-C-methyl-D-erythritol + ATP => 2-phospho-4-(cytidine 5-diphospho)-2-C-methyl-D-erythritol + ADP + H+ | cytosol | 2.7.1.148 | BCF_RS00260 | -
MECDPS: 2-C-methyl-D-erythritol 2,4-cyclodiphosphate synthase | 2-phospho-4-(cytidine 5-diphospho)-2-C-methyl-D-erythritol => 2-C-methyl-D-erythritol 2,4-cyclodiphosphate + CMP | cytosol | 4.6.1.12 | WP_000488386.1 or BCF_RS00550 | -
MECDPDH2: 2C-methyl-D-erythritol 2,4 cyclodiphosphate dehydratase | 2-C-methyl-D-erythritol 2,4-cyclodiphosphate + NADH => 1-hydroxy-2-methyl-2-(E)-butenyl 4-diphosphate + H2O + NAD+ | cytosol | 1.17.7.1 | BCF_RS20915 | -
DMPPS: 1-hydroxy-2-methyl-2-(E)-butenyl 4-diphosphate reductase (dmpp) | 1-hydroxy-2-methyl-2-(E)-butenyl 4-diphosphate + H+ + NADH => Dimethylallyl diphosphate + H2O + NAD+ | cytosol | 1.17.1.2 | WP_000706665.1 or BCF_RS20960 | -
DMPPS2r: 4-hydroxy-3-methylbut-2-enyl diphosphate reductase (NADP), reversible | 1-hydroxy-2-methyl-2-(E)-butenyl 4-diphosphate + H+ + NADPH <=> Dimethylallyl diphosphate + H2O + NADP+ | cytosol | 1.17.1.2 | WP_000706665.1 or BCF_RS20960 | -
LCNGDMAT: dimethylallyl-diphosphate:leachianone-G 2-dimethylallyltransferase | Dimethylallyl diphosphate + Leachianone G <=> Diphosphate + Sophoraflavanone G | cytosol | - | BCF_RS18035 | -
NGNDMAT: dimethylallyl-diphosphate:naringenin 8-dimethylallyltransferase | Dimethylallyl diphosphate + Naringenin <=> Flavaprenin + Diphosphate | cytosol | - | BCF_RS15250 or WP_000536377.1 or BCF_RS23970 | -
IPDPS: 1-hydroxy-2-methyl-2-(E)-butenyl 4-diphosphate reductase (ipdp) | 1-hydroxy-2-methyl-2-(E)-butenyl 4-diphosphate + H+ + NADH => H2O + Isopentenyl diphosphate + NAD+ | cytosol | 1.17.1.2 | BCF_RS20960 or WP_000706665.1 | -
GGTT: geranylgeranyltranstransferase | 2-trans,6-trans,10-trans-geranylgeranyl diphosphate(3-) + Isopentenyl diphosphate => all-trans-Pentaprenyl diphosphate + Diphosphate | cytosol | 2.5.1.81 | (WP_000776082.1 or BCF_RS07550) or BCF_RS07540 | -
PPTT: trans-pentaprenyltranstransferase | Isopentenyl diphosphate + all-trans-Pentaprenyl diphosphate => all-trans-Hexaprenyl diphosphate + Diphosphate | cytosol | 2.5.1.90 | (BCF_RS07550 or WP_000776082.1) or BCF_RS07540 | -
HEXTT: trans-hexaprenyltranstransferase | all-trans-Hexaprenyl diphosphate + Isopentenyl diphosphate => all-trans-Heptaprenyl diphosphate + Diphosphate | cytosol | 2.5.1.30 | BCF_RS07540 and (BCF_RS07550 or WP_000776082.1) | -
HETT: all-trans-Heptaprenyltransferase | all-trans-Heptaprenyl diphosphate + Isopentenyl diphosphate => all-trans-Octaprenyl diphosphate + Diphosphate | cytosol | 2.5.1.90 | - | -
PREN: prenyl transferase | Farnesyl diphosphate + 4 Isopentenyl diphosphate => all-trans-Heptaprenyl diphosphate + 4 Diphosphate | cytosol | 2.5.1.30 | - | -
IPDPS2: isopentenyl-diphosphateNAD(P)+ oxidoreductase | 1-hydroxy-2-methyl-2-(E)-butenyl 4-diphosphate + H+ + NADPH => H2O + Isopentenyl diphosphate + NADP+ | cytosol | 1.17.1.2 | BCF_RS20960 or WP_000706665.1 | -
PCYSOR: S-prenyl-L-cysteine:oxygen oxidoreductase | H2O + O2 + Prenyl-L-cysteine => L-cysteine + Hydrogen peroxide + Prenal | cytosol | - | WP_001291870.1 | -

Genes: BCF_RS00260, WP_000706665.1, BCF_RS20960, BCF_RS18570, WP_000790368.1, BCF_RS20400, WP_000366447.1, WP_000776082.1, BCF_RS07550, BCF_RS07540, BCF_RS18035, BCF_RS20915, WP_000488386.1, BCF_RS00550, BCF_RS00545, WP_000288292.1, BCF_RS15250, WP_000536377.1, BCF_RS23970, WP_001291870.1